One subsystem of EMBL GEMs Butyrivibrio crossotus DSM 2876, a genome-scale metabolic model of Butyrivibrio crossotus DSM 2876: 4 reactions and 2 genes.
The model file names no subsystems; reactions are grouped by the subsystem or pathway that their identifiers have in BiGG, VMH, KEGG or MetaCyc, so a group may be only a fragment of its pathway.

1. Nicotinate-mononucleotide adenylyltransferase, EC 6.3.5.1
   ATP + Deamino-NAD+ + L-Glutamine + H2O → AMP + L-Glutamate + H+ + Nicotinamide adenine dinucleotide + Diphosphate  (cytosol)
   Genes: NQ527_RS05035 [WP_005603496_1]

2. Purine nucleoside phosphorylase, EC 2.4.2.1
   Phosphate + N Ribosylnicotinamide C11H15N2O5 ⇌ H+ + Nicotinamide + Alpha-D-Ribose 1-phosphate  (cytosol)
   Genes: NQ527_RS08465 [WP_005601131_1]

3. Nucleotide phosphatase, EC 2.4.2.1
   H+ + Nicotinate + Alpha-D-Ribose 1-phosphate → Phosphate + Nicotinate D-ribonucleoside  (cytosol)
   Genes: NQ527_RS08465 [WP_005601131_1]

4. Nicotinate D-ribonucleotide synthase (ATP), EC 2.7.1.173
   ATP + Nicotinate D-ribonucleoside → ADP + H+ + Nicotinate D-ribonucleotide  (cytosol)

Genes: NQ527_RS05035, NQ527_RS08465

Subsystem: NAD Metabolism